One subsystem of Achromobacter xylosoxidans EHC_G1409 (cristalzucsd/Achromobacter_xylosoxidans), a genome-scale metabolic model of Achromobacter xylosoxidans: 19 reactions and 25 genes.
The model file names no subsystems; reactions are grouped by the subsystem or pathway that their identifiers have in BiGG, VMH, KEGG or MetaCyc, so a group may be only a fragment of its pathway.

1. Fructose-bisphosphatase, EC 3.1.3.11
   D-Fructose 1,6-bisphosphate + H2O => Phosphate + D-Fructose 6-phosphate  (cytoplasm)
   Genes: fig|222.369.peg.2452

2. Glucose-6-phosphate isomerase, EC 5.3.1.9
   D-Glucose 6-phosphate <=> D-Fructose 6-phosphate  (cytoplasm)
   Genes: fig|222.369.peg.4557 or fig|222.369.peg.2199 or fig|222.369.peg.940 or fig|222.369.peg.4557

3. Fructose 6-phosphate aldolase, EC 4.1.2
   D-Fructose 6-phosphate <=> Glyceraldehyde 3-phosphate + Dihydroxyacetone  (cytoplasm)
   Genes: fig|222.369.peg.1630

4. Fructose-bisphosphate aldolase, EC 4.1.2.13
   D-Fructose 1,6-bisphosphate <=> Dihydroxyacetone phosphate + Glyceraldehyde 3-phosphate  (cytoplasm)
   Genes: fig|222.369.peg.3353

5. Triose-phosphate isomerase, EC 5.3.1.1
   Dihydroxyacetone phosphate <=> Glyceraldehyde 3-phosphate  (cytoplasm)
   Genes: fig|222.369.peg.5556

6. Glyceraldehyde-3-phosphate dehydrogenase, EC 1.2.1.12, 1.2.1.59
   NAD+ + Glyceraldehyde 3-phosphate + Phosphate <=> 3-Phospho-D-glyceroyl phosphate + H+ + NADH  (cytoplasm)
   Genes: fig|222.369.peg.4967

7. Phosphoglycerate kinase, EC 2.7.2.3
   3-Phospho-D-glycerate + ATP <=> 3-Phospho-D-glyceroyl phosphate + ADP  (cytoplasm)
   Genes: fig|222.369.peg.4968

8. Glucose-1-phosphate adenylyltransferase, EC 2.7.7.27
   H+ + ATP + D-Glucose 1-phosphate => ADPglucose + Diphosphate  (cytoplasm)

9. Glycogen synthase (ADPGlc), EC 2.4.1.21
   ADPglucose => H+ + ADP + Glycogen  (cytoplasm)
   Genes: fig|222.369.peg.4566

10. 1,4-alpha-glucan branching enzyme (glycogen -> bglycogen), EC 2.4.1.18
   Glycogen => Branching glycogen  (cytoplasm)
   Genes: fig|222.369.peg.4569

11. Glycogen debranching enzyme (bglycogen -> glycogen), EC 2.4.1.18
   Branching glycogen => Glycogen  (cytoplasm)
   Genes: fig|222.369.peg.4569

12. Glucose-1-phosphatase, EC 3.1.3.10
   D-Glucose 1-phosphate + H2O => Phosphate + D-Glucose  (cytoplasm)

13. Enolase, EC 4.2.1.11
   D-Glycerate 2-phosphate <=> Phosphoenolpyruvate + H2O  (cytoplasm)
   Genes: fig|222.369.peg.4645 or fig|222.369.peg.1884

14. Pyruvate kinase, EC 2.7.1.40
   Phosphoenolpyruvate + H+ + ADP => ATP + Pyruvate  (cytoplasm)
   Genes: fig|222.369.peg.4219

15. Phosphoenolpyruvate synthase, EC 2.7.9.2
   ATP + H2O + Pyruvate => Phosphoenolpyruvate + 2 H+ + Phosphate + AMP  (cytoplasm)
   Genes: fig|222.369.peg.3029 or fig|222.369.peg.3967 or fig|222.369.peg.2875

16. Pyruvate dehydrogenase, EC 1.8.1.4, 1.2.1.51, 1.2.4.1, 2.3.1.12
   NAD+ + Pyruvate + CoA => Acetyl-CoA + NADH + CO2  (cytoplasm)
   Genes: (fig|222.369.peg.4672 or fig|222.369.peg.5085 or fig|222.369.peg.5085 or fig|222.369.peg.2925 or fig|222.369.peg.2925) and fig|222.369.peg.2926 and fig|222.369.peg.2927 and fig|222.369.peg.1219

17. Glucose-6-phosphate phosphatase, EC 3.1.3.9, 3.1.3.58
   H2O + D-Glucose 6-phosphate => Phosphate + D-Glucose  (cytoplasm)
   Genes: fig|222.369.peg.1947

18. Glucose-1-phosphatase, EC 3.1.3.10
   H2O + D-Glucose 1-phosphate => D-Glucose + Phosphate  (periplasm)

19. Phosphoglycerate mutase, EC 5.4.2.1, 5.4.2.11, 5.4.2.12
   D-Glycerate 2-phosphate <=> 3-Phospho-D-glycerate  (cytoplasm)
   Genes: fig|222.369.peg.1324

Subsystem: Glycolysis / Gluconeogenesis